One subsystem of akk_GCF_026072915.1 (Zhangjyfree/fast-mic-manuscript), a genome-scale metabolic model of an organism or community that the file does not name: 3 reactions and 2 genes.

1. Formate:tetrahydrofolate ligase (ADP-forming), EC 6.3.4.3
   ATP + Formate + Tetrahydrofolate => Phosphate + ADP + 10-Formyltetrahydrofolate  (cytosol)
   Genes: NZ_AP025943_1_2018
   KEGG R00943; MetaNetX MNXR99672

2. 5,10-Methenyltetrahydrofolate 5-hydrolase(decyclizing), EC 3.5.4.9
   H2O + 5-10-Methenyltetrahydrofolate <=> H+ + 10-Formyltetrahydrofolate  (cytosol)
   Genes: NZ_AP025943_1_100
   KEGG R01655; MetaNetX MNXR101748

3. 5,10-methylenetetrahydrofolate:NADP+ oxidoreductase, EC 1.5.1.5
   NADP + 5-10-Methylenetetrahydrofolate <=> NADPH + 5-10-Methenyltetrahydrofolate  (cytosol)
   Genes: NZ_AP025943_1_100
   KEGG R01220; MetaNetX MNXR101749

Subsystem: reductive acetyl coenzyme A pathway I (homoacetogenic bacteria)